kegg_model (ArnaudBelcour/kegg2bipartitegraph): Fatty acid elongation in mitochondria
Organism: an organism or community that the file does not name
28 reactions and 16 genes.

reaction | equation | compartment | EC | gene rule | PMID
trans-Oct-2-enoyl-CoA reductase | Octanoyl-CoA + NADP+ → trans-Oct-2-enoyl-CoA + NADPH + H+ | cytosol | - | K07512 | -
trans-tetradec-2-enoyl-CoA reductase | Tetradecanoyl-CoA + NADP+ → trans-Tetradec-2-enoyl-CoA + NADPH + H+ | cytosol | - | K07512 | -
(S)-3-hydroxytetradecanoyl-CoA hydro-lyase | (S)-3-Hydroxytetradecanoyl-CoA → trans-Tetradec-2-enoyl-CoA + H2O | cytosol | - | K01692 or K01782 or K01825 or K07511 or K07514 or K07515 or K10527 or K13767 | -
acyl-CoA:NADP+ trans-2-oxidoreductase | Acyl-CoA + NADP+ → trans-2,3-Dehydroacyl-CoA + NADPH + H+ | cytosol | - | K07512 | -
(S)-hydroxyhexanoyl-CoA hydro-lyase | (S)-Hydroxyhexanoyl-CoA → trans-Hex-2-enoyl-CoA + H2O | cytosol | - | K01692 or K01782 or K01825 or K07511 or K07514 or K07515 or K10527 | -
trans-Hex-2-enoyl-CoA reductase | trans-Hex-2-enoyl-CoA + NADPH + H+ → Hexanoyl-CoA + NADP+ | cytosol | - | K07512 | -
hexanoyl-CoA:acetyl-CoA C-acyltransferase | Hexanoyl-CoA + Acetyl-CoA → CoA + 3-Oxooctanoyl-CoA | cytosol | - | K00632 or K07508 or K07509 or K07513 | -
decanoyl-CoA:acetyl-CoA C-acyltransferase | Decanoyl-CoA + Acetyl-CoA → CoA + 3-Oxododecanoyl-CoA | cytosol | - | K00632 or K07508 or K07509 or K07513 | -
trans-Dec-2-enoyl-CoA reductase | Decanoyl-CoA + NADP+ → trans-Dec-2-enoyl-CoA + NADPH + H+ | cytosol | - | K07512 | -
(S)-3-hydroxyhexadecanoyl-CoA hydro-lyase | (S)-3-Hydroxyhexadecanoyl-CoA → trans-Hexadec-2-enoyl-CoA + H2O | cytosol | - | K01692 or K01782 or K01825 or K07511 or K07514 or K07515 or K10527 or K13767 | -
octanoyl-CoA:acetyl-CoA C-acyltransferase | Octanoyl-CoA + Acetyl-CoA → CoA + 3-Oxodecanoyl-CoA | cytosol | - | K00632 or K07508 or K07509 or K07513 | -
(S)-hydroxyhexanoyl-CoA:NAD+ oxidoreductase | (S)-Hydroxyhexanoyl-CoA + NAD+ → 3-Oxohexanoyl-CoA + NADH + H+ | cytosol | - | K00022 or K01782 or K01825 or K07514 or K07515 or K07516 or K10527 | -
acyl-CoA:acetyl-CoA C-acyltransferase | Acyl-CoA + Acetyl-CoA → CoA + 3-Oxoacyl-CoA | cytosol | - | K07508 or K07509 | -
(S)-hydroxydecanoyl-CoA hydro-lyase | (S)-Hydroxydecanoyl-CoA → trans-Dec-2-enoyl-CoA + H2O | cytosol | - | K01692 or K01782 or K01825 or K07511 or K07514 or K07515 or K10527 or K13767 | -
lauroyl-CoA:acetyl-CoA C-acyltransferase | Lauroyl-CoA + Acetyl-CoA → CoA + 3-Oxotetradecanoyl-CoA | cytosol | - | K00632 or K07508 or K07509 or K07513 | -
(S)-3-hydroxydodecanoyl-CoA:NAD+ oxidoreductase | (S)-3-Hydroxydodecanoyl-CoA + NAD+ → 3-Oxododecanoyl-CoA + NADH + H+ | cytosol | - | K00022 or K01782 or K01825 or K07514 or K07515 or K07516 or K10527 | -
myristoyl-CoA:acetylCoA C-myristoyltransferase | Tetradecanoyl-CoA + Acetyl-CoA → CoA + 3-Oxopalmitoyl-CoA | cytosol | - | K00632 or K07508 or K07509 or K07513 | -
hexadecanoyl-CoA:NADP+ trans-2-oxidoreductase; | Palmitoyl-CoA + NADP+ → trans-Hexadec-2-enoyl-CoA + NADPH + H+ | cytosol | - | K07512 | -
butanoyl-CoA:acetyl-CoA C-butanoyltransferase | Acetyl-CoA + Butanoyl-CoA → CoA + 3-Oxohexanoyl-CoA | cytosol | - | K00626 or K00632 or K07508 or K07509 or K07513 | -
trans-dodec-2-enoyl-CoA reductase | Lauroyl-CoA + NADP+ → 2-trans-Dodecenoyl-CoA + NADPH + H+ | cytosol | - | K07512 | -
(3S)-3-hydroxyacyl-CoA:NAD+ oxidoreductase | (3S)-3-Hydroxyacyl-CoA + NAD+ → 3-Oxoacyl-CoA + NADH + H+ | cytosol | - | K00022 or K07515 | -
(3S)-3-hydroxyacyl-CoA hydro-lyase | (3S)-3-Hydroxyacyl-CoA → trans-2,3-Dehydroacyl-CoA + H2O | cytosol | - | K07511 or K07515 | -
(S)-3-hydroxydodecanoyl-CoA hydro-lyase | (S)-3-Hydroxydodecanoyl-CoA → 2-trans-Dodecenoyl-CoA + H2O | cytosol | - | K01692 or K01782 or K01825 or K07511 or K07514 or K07515 or K10527 or K13767 | -
(S)-3-hydroxytetradecanoyl-CoA:NAD+ oxidoreductase | (S)-3-Hydroxytetradecanoyl-CoA + NAD+ → 3-Oxotetradecanoyl-CoA + NADH | cytosol | - | K00022 or K01782 or K01825 or K07514 or K07515 or K07516 or K10527 | -
(S)-3-hydroxyhexadecanoyl-CoA:NAD+ oxidoreductase | (S)-3-Hydroxyhexadecanoyl-CoA + NAD+ → 3-Oxopalmitoyl-CoA + NADH + H+ | cytosol | - | K00022 or K01782 or K01825 or K07514 or K07515 or K07516 or K10527 | -
(S)-hydroxydecanoyl-CoA:NAD+ oxidoreductase | (S)-Hydroxydecanoyl-CoA + NAD+ → 3-Oxodecanoyl-CoA + NADH + H+ | cytosol | - | K00022 or K07514 or K07515 or K07516 or K10527 | -
(S)-hydroxyoctanoyl-CoA:NAD+ oxidoreductase | (S)-3-Hydroxyoctanoyl-CoA + NAD+ → 3-Oxooctanoyl-CoA + NADH + H+ | cytosol | - | K00022 or K01782 or K01825 or K07514 or K07515 or K07516 or K10527 | -
(S)-hydroxyoctanoyl-CoA hydro-lyase | (S)-3-Hydroxyoctanoyl-CoA → trans-Oct-2-enoyl-CoA + H2O | cytosol | - | K01692 or K01782 or K01825 or K07511 or K07514 or K07515 or K10527 or K13767 | -